ectogem-1.0 (pwendering/respiration_modelling): Reactions with no subsystem (part 2 of 8)
Organism: an organism or community that the file does not name
1866 reactions.

248. metacyc:RXN0-5180 (META49682)
   metacyc:FARNESYL-PP + metacyc:DELTA3-ISOPENTENYL-PP <-> metacyc:PPI + metacyc:CPD0-1028  (cell)

249. metacyc:RXN-3701 (META49910)
   metacyc:PROT-CYS + metacyc:GERANYLGERANYL-PP <-> metacyc:PPI + metacyc:S-GERANYLGERANYL-PROTEIN  (cell)

250. metacyc:HYPOXANPRIBOSYLTRAN-RXN (META50052)
   metacyc:IMP + metacyc:PPI <-> metacyc:HYPOXANTHINE + metacyc:PRPP  (cell)

251. metacyc:NICOTINATEPRIBOSYLTRANS-RXN (META44612)
   metacyc:NIACINE + metacyc:PRPP + metacyc:PROTON -> metacyc:PPI + metacyc:NICOTINATE_NUCLEOTIDE  (cell)

252. metacyc:RXN-8999 (META50162)
   metacyc:FARNESYL-PP + 8 metacyc:DELTA3-ISOPENTENYL-PP <-> metacyc:UNDECAPRENYL-DIPHOSPHATE + 8 metacyc:PPI  (cell)

253. metacyc:INORGPYROPHOSPHAT-RXN (META50791)
   metacyc:PPI + metacyc:WATER -> metacyc:PROTON + 2 metacyc:Pi  (cell)

254. metacyc:RXN-14199 (META46190)
   metacyc:DUTP + 2 metacyc:WATER <-> metacyc:DUMP + 2 metacyc:Pi + 2 metacyc:PROTON  (cell)

255. metacyc:RXN-14218 (META46259)
   metacyc:DGDP + metacyc:WATER <-> metacyc:DGMP + metacyc:Pi + metacyc:PROTON  (cell)

256. metacyc:GAPDHSYNEC-RXN (META46271)
   metacyc:NAD-P-OR-NOP + metacyc:GAP + metacyc:Pi <-> metacyc:NADH-P-OR-NOP + metacyc:DPG + metacyc:PROTON  (cell)

257. metacyc:1.14.13.8-RXN (META42496)
   metacyc:NADPH + metacyc:PROTON + metacyc:NN-DIMETHYLANILINE + metacyc:OXYGEN-MOLECULE <-> metacyc:NADP + metacyc:WATER + metacyc:NN-DIMETHYLANILINE-N-OXIDE  (cell)

258. metacyc:PHOSPHOLIPASE-A1-RXN (META42173)
   metacyc:PHOSPHATIDYLCHOLINE + metacyc:WATER -> metacyc:Fatty-Acids + metacyc:PROTON + metacyc:2-Acylglycero-Phosphocholines  (cell)

259. metacyc:RXN3O-4113 (META42543)
   metacyc:NADH + metacyc:PROTON + metacyc:HYDRPHENYLAC-CPD -> metacyc:CPD3O-4151 + metacyc:NAD  (cell)

260. metacyc:RXN66-3 (META42490)
   metacyc:ACETALD + metacyc:NAD + metacyc:WATER -> metacyc:ACET + metacyc:NADH + 2 metacyc:PROTON  (cell)

261. metacyc:RXN-14160 (META42604)
   metacyc:WATER + metacyc:L-1-GLYCEROPHOSPHORYLETHANOL-AMINE <-> metacyc:GLYCEROL-3P + metacyc:PROTON + metacyc:ETHANOL-AMINE  (cell)

262. metacyc:ETHANOLAMINE-KINASE-RXN (META45681)
   metacyc:ATP + metacyc:ETHANOL-AMINE -> metacyc:ADP + metacyc:PHOSPHORYL-ETHANOLAMINE + metacyc:PROTON  (cell)

263. metacyc:2.7.7.14-RXN (META45439)
   metacyc:CTP + metacyc:PROTON + metacyc:PHOSPHORYL-ETHANOLAMINE -> metacyc:CDP-ETHANOLAMINE + metacyc:PPI  (cell)

264. metacyc:FPPSYN-RXN (META51024)
   metacyc:GERANYL-PP + metacyc:DELTA3-ISOPENTENYL-PP <-> metacyc:FARNESYL-PP + metacyc:PPI  (cell)

265. metacyc:RXN-12245 (META51408)
   metacyc:CPD-464 <-> metacyc:PHYTOENE + metacyc:PPI  (cell)

266. metacyc:DNA-LIGASE-ATP-RXN (META51416)
   metacyc:Deoxynucleotides + metacyc:DEOXYNUCLEOTIDESM + metacyc:ATP <-> metacyc:AMP + metacyc:Deoxynucleotides + metacyc:PPI  (cell)

267. metacyc:GLUC1PURIDYLTRANS-RXN (META51445)
   metacyc:UTP + metacyc:GLC-1-P + metacyc:PROTON <-> metacyc:UDP-GLUCOSE + metacyc:PPI  (cell)

268. metacyc:RXN-11368 (META51561)
   metacyc:Polyisoprenyl-Diphosphates + metacyc:4-hydroxybenzoate <-> metacyc:PPI + metacyc:4-Hydroxy-3-polyprenylbenzoates  (cell)

269. metacyc:GUANPRIBOSYLTRAN-RXN (META51891)
   metacyc:GMP + metacyc:PPI <-> metacyc:GUANINE + metacyc:PRPP  (cell)

270. metacyc:PRPPSYN-RXN (META45213)
   metacyc:ATP + metacyc:RIBOSE-5P <-> metacyc:AMP + metacyc:PRPP + metacyc:PROTON  (cell)

271. metacyc:RXN-7706 (META42653)
   metacyc:NADH + metacyc:PROTON + metacyc:CPD-7036 -> metacyc:CPD-7037 + metacyc:NAD  (cell)

272. metacyc:RXN-10780 (META42491)
   metacyc:NAD + metacyc:WATER + metacyc:5-HYDROXYINDOLE_ACETALDEHYDE -> metacyc:NADH + metacyc:5-HYDROXYINDOLE_ACETATE + 2 metacyc:PROTON  (cell)

273. metacyc:RXNQT-4366 (META42669)
   metacyc:CPD-6442 + metacyc:WATER <-> metacyc:METOH + metacyc:PROTON + metacyc:CPD-110  (cell)

274. metacyc:RXN0-5515 (META42731)
   metacyc:2-3-4-Saturated-L-Phosphatidates + metacyc:CTP + metacyc:PROTON -> metacyc:PPI + metacyc:CDP-2-3-4-Saturated-Diacylglycerols  (cell)

275. metacyc:POLYNUCLEOTIDE-ADENYLYLTRANSFERASE-RXN (META52004)
   metacyc:mRNAs + metacyc:ATP <-> metacyc:PPI + metacyc:mRNAs  (cell)

276. metacyc:RNA-DIRECTED-RNA-POLYMERASE-RXN (META52036)
   metacyc:RNA-Holder + metacyc:Nucleoside-Triphosphates <-> metacyc:PPI + metacyc:RNA-Holder  (cell)

277. metacyc:RNA-LIGASE-ATP-RXN (META52038)
   metacyc:Ribonucleotides + metacyc:ATP <-> metacyc:Ribonucleotides + metacyc:PPI + metacyc:AMP  (cell)

278. metacyc:DNA-DIRECTED-RNA-POLYMERASE-RXN (META52057)
   metacyc:RNA-Holder + metacyc:Nucleoside-Triphosphates <-> metacyc:PPI + metacyc:RNA-Holder  (cell)

279. metacyc:RXN-12502 (META52084)
   metacyc:p-his-tRNAS + metacyc:ATP + metacyc:GTP <-> metacyc:AMP + metacyc:pppGp-his-tRNAs + metacyc:PPI  (cell)

280. metacyc:RXN-12503 (META52150)
   metacyc:p-his-tRNAS + metacyc:ATP <-> metacyc:PPI + metacyc:App-his-tRNAs  (cell)

281. metacyc:6.1.1.24-RXN (META52189)
   metacyc:ATP + metacyc:GLT + metacyc:PROTON + metacyc:GLX-tRNAs <-> metacyc:GLUTAMYL-GLX-TRNAS + metacyc:PPI + metacyc:AMP  (cell)

282. metacyc:DNA-DIRECTED-DNA-POLYMERASE-RXN (META52208)
   metacyc:Deoxy-Ribonucleoside-Triphosphates + metacyc:DNA-N <-> metacyc:DNA-N + metacyc:PPI  (cell)

283. metacyc:BIOTINLIG-RXN (META52916)
   metacyc:BIOTIN + metacyc:ATP + metacyc:BCCP-monomers <-> metacyc:AMP + metacyc:BCCP-biotin-monomers + metacyc:PPI  (cell)

284. metacyc:6.3.4.9-RXN (META53002)
   metacyc:ATP + metacyc:apo-Transcarboxylases + metacyc:BIOTIN <-> metacyc:AMP + metacyc:PPI + metacyc:holo-Transcarboxylases  (cell)

285. metacyc:UBIQUITIN--PROTEIN-LIGASE-RXN (META53003)
   metacyc:Protein-L-lysine + metacyc:ATP + metacyc:Ubiquitins <-> metacyc:PROTEIN-N-UBIQUITYL-LYSINE + metacyc:AMP + metacyc:PPI  (cell)

286. metacyc:6.3.4.10-RXN (META53029)
   metacyc:BIOTIN + metacyc:ATP + metacyc:Apo-Propionyl-CoA-CO2-ligases <-> metacyc:AMP + metacyc:Propionyl-CoA-CO2-ligases + metacyc:PPI  (cell)

287. metacyc:RXN-14074 (META51307)
   metacyc:ADP + metacyc:GDP <-> metacyc:GTP + metacyc:AMP  (cell)

288. metacyc:RXN-8340 (META41860)
   metacyc:GTP -> metacyc:PPI + metacyc:PRECURSOR-Z  (cell)

289. metacyc:RXN-8342 (META42434)
   2 metacyc:Thiocarboxylated-MPT-synthases + metacyc:WATER + metacyc:PRECURSOR-Z -> 2 metacyc:MPT-Synthases + metacyc:CPD-4  (cell)

290. metacyc:RXN-8344 (META43629)
   metacyc:ATP + metacyc:PROTON + metacyc:CPD-4 -> metacyc:PPI + metacyc:CPD-8122  (cell)

291. metacyc:RXN-8348 (META50994)
   metacyc:PROTON + metacyc:CPD-3 + metacyc:CPD-8122 -> metacyc:AMP + metacyc:CPD-8123 + metacyc:WATER  (cell)

292. metacyc:RXN-8036 (META42257)
   metacyc:CPD-7417 + metacyc:WATER -> metacyc:GLC + metacyc:CPD-7418  (cell)

293. metacyc:RXN-14179 (META44463)
   metacyc:SCOPOLIN + metacyc:WATER <-> metacyc:GLC + metacyc:SCOPOLETIN  (cell)

294. metacyc:GLUCOKIN-RXN (META44859)
   metacyc:ATP + metacyc:GLC <-> metacyc:ADP + metacyc:GLC-6-P + metacyc:PROTON  (cell)

295. metacyc:3-ISOPROPYLMALDEHYDROG-RXN (META42744)
   metacyc:NAD + metacyc:2-D-THREO-HYDROXY-3-CARBOXY-ISOCAPROATE <-> metacyc:NADH + metacyc:PROTON + metacyc:CPD-7100  (cell)

296. metacyc:RXN-7800 (META51676)
   metacyc:PROTON + metacyc:CPD-7100 -> metacyc:2K-4CH3-PENTANOATE + metacyc:CARBON-DIOXIDE  (cell)

297. metacyc:BRANCHED-CHAINAMINOTRANSFERLEU-RXN (META44258)
   metacyc:LEU + metacyc:2-KETOGLUTARATE <-> metacyc:GLT + metacyc:2K-4CH3-PENTANOATE  (cell)

298. metacyc:KETOISOCAPROATE-RXN (META52407)
   metacyc:BCAA-dehydrogenase-lipoyl + metacyc:PROTON + metacyc:2K-4CH3-PENTANOATE <-> metacyc:CARBON-DIOXIDE + metacyc:BCAA-dehydrogenase-3MB-DH-lipoyl  (cell)

299. metacyc:1.1.1.170-RXN (META47052)
   metacyc:NAD-P-OR-NOP + metacyc:CPD-5846 <-> metacyc:NADH-P-OR-NOP + metacyc:CARBON-DIOXIDE + metacyc:4-ALPHA-METHYL-5-ALPHA-CHOLEST-7-EN-3-ON  (cell)

300. metacyc:CARBODEHYDRAT-RXN (META47352)
   metacyc:H2CO3 <-> metacyc:CARBON-DIOXIDE + metacyc:WATER  (cell)

301. metacyc:RXN0-5390 (META42322)
   metacyc:CPD0-1158 + metacyc:WATER -> metacyc:CPD0-1159 + metacyc:CO-A + metacyc:PROTON  (cell)

302. metacyc:1.2.1.25-RXN (META42877)
   metacyc:NAD + metacyc:CO-A + metacyc:2-KETO-ISOVALERATE -> metacyc:ISOBUTYRYL-COA + metacyc:NADH + metacyc:CARBON-DIOXIDE  (cell)

303. metacyc:2KETO-3METHYLVALERATE-RXN (META47410)
   metacyc:NAD + metacyc:CO-A + metacyc:2-KETO-3-METHYL-VALERATE <-> metacyc:NADH + metacyc:CARBON-DIOXIDE + metacyc:2-METHYL-BUTYRYL-COA  (cell)

304. metacyc:PEPTIDE-ASPARTATE-BETA-DIOXYGENASE-RXN (META47443)
   metacyc:Protein-L-Aspartates + metacyc:2-KETOGLUTARATE + metacyc:OXYGEN-MOLECULE <-> metacyc:SUC + metacyc:Peptide-3-hydroxy-L-Aspartates + metacyc:CARBON-DIOXIDE  (cell)

305. metacyc:RXN490-3641 (META47740)
   metacyc:PRO + metacyc:2-KETOGLUTARATE + metacyc:OXYGEN-MOLECULE <-> metacyc:SUC + metacyc:CARBON-DIOXIDE + metacyc:4-HYDROXY-L-PROLINE  (cell)

306. metacyc:1.14.11.2-RXN (META47884)
   metacyc:PROCOLLAGEN-L-PROLINE + metacyc:2-KETOGLUTARATE + metacyc:OXYGEN-MOLECULE <-> metacyc:SUC + metacyc:CPD-6321 + metacyc:CARBON-DIOXIDE  (cell)

307. metacyc:GCVMULTI-RXN (META48167)
   metacyc:GLY + metacyc:NAD + metacyc:THF <-> metacyc:NADH + metacyc:METHYLENE-THF + metacyc:CARBON-DIOXIDE + metacyc:AMMONIA + metacyc:PROTON  (cell)

308. metacyc:ASNSYNA-RXN (META46535)
   metacyc:ATP + metacyc:L-ASPARTATE + metacyc:AMMONIA -> metacyc:AMP + metacyc:PPI + metacyc:ASN  (cell)

309. metacyc:ASPARAGHYD-RXN (META47729)
   metacyc:ASN + metacyc:WATER -> metacyc:L-ASPARTATE + metacyc:PROTON + metacyc:AMMONIA  (cell)

310. metacyc:GMP-SYN-NH3-RXN (META47441)
   metacyc:XANTHOSINE-5-PHOSPHATE + metacyc:ATP + metacyc:AMMONIA -> metacyc:AMP + metacyc:PROTON + metacyc:PPI + metacyc:GMP  (cell)

311. metacyc:SPONTPRO-RXN (META42754)
   metacyc:L-GLUTAMATE_GAMMA-SEMIALDEHYDE <-> metacyc:L-DELTA1-PYRROLINE_5-CARBOXYLATE + metacyc:WATER + metacyc:PROTON  (cell)

312. metacyc:RXN-13435 (META42466)
   metacyc:CPD-14407 + metacyc:WATER -> metacyc:CPD-8120 + metacyc:CO-A + metacyc:PROTON  (cell)

313. metacyc:RXN66-480 (META42964)
   metacyc:ATP + metacyc:CPD-14927 + metacyc:CO-A -> metacyc:AMP + metacyc:CPD-14928 + metacyc:PPI  (cell)

314. metacyc:RXN66-482 (META43434)
   metacyc:NADPH + metacyc:PROTON + metacyc:CPD-14928 -> metacyc:CPD-206 + metacyc:NADP  (cell)

315. metacyc:RXN-9951 (META42790)
   metacyc:THREO-DS-ISO-CITRATE + metacyc:NADP -> metacyc:NADPH + metacyc:PROTON + metacyc:OXALO-SUCCINATE  (cell)

316. metacyc:RXN-8642 (META46018)
   metacyc:PROTON + metacyc:OXALO-SUCCINATE -> metacyc:2-KETOGLUTARATE + metacyc:CARBON-DIOXIDE  (cell)

317. metacyc:RXN-13926 (META48514)
   metacyc:3beta-hydroxy-4alpha-carboxy-sterols + metacyc:NAD-P-OR-NOP <-> metacyc:3-Oxosteroids + metacyc:CARBON-DIOXIDE + metacyc:NADH-P-OR-NOP  (cell)

318. metacyc:PREPHENATEDEHYDRAT-RXN (META48630)
   metacyc:PROTON + metacyc:PREPHENATE <-> metacyc:PHENYL-PYRUVATE + metacyc:CARBON-DIOXIDE + metacyc:WATER  (cell)

319. metacyc:RXN66-479 (META42492)
   metacyc:CPD-14926 + metacyc:NAD + metacyc:WATER -> metacyc:CPD-14927 + 2 metacyc:PROTON + metacyc:NADH  (cell)

320. metacyc:NADH-DEHYDROG-A-RXN (META42766)
   metacyc:Ubiquinones + metacyc:NADH + 5 metacyc:PROTON <-> metacyc:Ubiquinols + metacyc:NAD + 4 metacyc:PROTON  (cell)

321. metacyc:RXN-5283 (META42778)
   metacyc:OXYGEN-MOLECULE + metacyc:NADPH + metacyc:PROTON + metacyc:13-HYDROXY-MAGNESIUM-PROTOPORP -> metacyc:NADP + 2 metacyc:WATER + metacyc:131-OXO-MAGNESIUM-PROTOPORPHYRIN-IX-13-M  (cell)

322. metacyc:RXN-10715 (META42500)
   metacyc:INDOLE_ACETALDEHYDE + metacyc:NAD + metacyc:WATER -> metacyc:INDOLE ACETATE AUXIN + 2 metacyc:PROTON + metacyc:NADH  (cell)

323. metacyc:ACYLCOADEHYDROG-RXN (META42781)
   metacyc:Saturated-Fatty-Acyl-CoA + metacyc:PROTON + metacyc:ETF-Oxidized -> metacyc:TRANS-D2-ENOYL-COA + metacyc:ETF-Reduced  (cell)

324. metacyc:RXN-11734 (META43143)
   metacyc:Medium-Chain-234-Saturated-acyl-CoAs + metacyc:ETF-Oxidized <-> metacyc:ETF-Reduced + metacyc:medium-Chain-Trans-23-Dehydroacyl-CoA  (cell)

325. metacyc:2-METHYLACYL-COA-DEHYDROGENASE-RXN (META44226)
   metacyc:ETF-Oxidized + metacyc:2-METHYL-BUTYRYL-COA <-> metacyc:CPD-1083 + metacyc:ETF-Reduced  (cell)

326. metacyc:TIGLYLCOA-HYDROXY-RXN (META47492)
   metacyc:2-METHYL-3-HYDROXY-BUTYRYL-COA <-> metacyc:CPD-1083 + metacyc:WATER  (cell)

327. metacyc:RXN-8746 (META42548)
   metacyc:PARAOXON + metacyc:WATER -> metacyc:P-NITROPHENOL + metacyc:DIETHYLPHOSPHATE + 2 metacyc:PROTON  (cell)

328. metacyc:RXN-12507 (META42812)
   metacyc:NAD + metacyc:CPD0-2171 <-> metacyc:NADH + metacyc:CPD-10284 + metacyc:PROTON  (cell)

329. metacyc:RXN-711 (META42855)
   metacyc:CPD-698 + metacyc:PROTON + metacyc:NADPH -> metacyc:CPD-709 + metacyc:NADP  (cell)

330. metacyc:METHYLENETHFDEHYDROG-NADP-RXN (META42917)
   metacyc:NADP + metacyc:METHYLENE-THF <-> metacyc:5-10-METHENYL-THF + metacyc:NADPH  (cell)

331. metacyc:RXN66-303 (META43092)
   metacyc:OXYGEN-MOLECULE + metacyc:NADPH + metacyc:PROTON + metacyc:LANOSTEROL -> metacyc:NADP + metacyc:WATER + metacyc:CPD-4568  (cell)

332. metacyc:RXN66-181 (META42632)
   metacyc:Reduced-Flavoproteins + metacyc:OXYGEN-MOLECULE + metacyc:CPD-3481 <-> metacyc:CPD-3483 + metacyc:Oxidized-Flavoproteins + metacyc:WATER  (cell)

333. metacyc:3.4.22.40-RXN (META42663)
   metacyc:Bleomycins + metacyc:WATER <-> metacyc:Deamido-bleomycins  (cell)

334. metacyc:RXN-9624 (META42666)
   metacyc:STEAROYL-COA + metacyc:WATER -> metacyc:STEARIC_ACID + metacyc:PROTON + metacyc:CO-A  (cell)

335. metacyc:2.3.1.176-RXN (META43109)
   metacyc:CPD-7257 + metacyc:CO-A -> metacyc:PROPIONYL-COA + metacyc:CPD-202  (cell)

336. metacyc:PROPCOASYN-RXN (META45891)
   metacyc:ETF-Oxidized + metacyc:PROPIONYL-COA -> metacyc:ACRYLYL-COA + metacyc:ETF-Reduced  (cell)

337. metacyc:RXN-6383 (META49445)
   metacyc:3-HYDROXY-PROPIONYL-COA <-> metacyc:ACRYLYL-COA + metacyc:WATER  (cell)

338. metacyc:3.1.1.23-RXN (META42684)
   metacyc:CPD-504 + metacyc:WATER -> metacyc:Fatty-Acids + metacyc:GLYCEROL + metacyc:PROTON  (cell)

339. metacyc:CYSTEAMINE-DIOXYGENASE-RXN (META42867)
   metacyc:CPD-239 + metacyc:OXYGEN-MOLECULE <-> metacyc:PROTON + metacyc:HYPOTAURINE  (cell)

340. metacyc:RXN-9543 (META42883)
   metacyc:PROTON + metacyc:PALMITYL-COA + metacyc:MALONYL-COA -> metacyc:CPD-10260 + metacyc:CARBON-DIOXIDE + metacyc:CO-A  (cell)

341. metacyc:AIRCARBOXY-RXN (META49548)
   2 metacyc:PROTON + metacyc:PHOSPHORIBOSYL-CARBOXY-AMINOIMIDAZOLE <-> metacyc:CARBON-DIOXIDE + metacyc:5-PHOSPHORIBOSYL-5-AMINOIMIDAZOLE  (cell)

342. metacyc:ACETOLACTSYN-RXN (META49691)
   2 metacyc:PYRUVATE + metacyc:PROTON <-> metacyc:CARBON-DIOXIDE + metacyc:2-ACETO-LACTATE  (cell)

343. metacyc:ACETOLACTREDUCTOISOM-RXN (META49233)
   metacyc:NADP + metacyc:DIOH-ISOVALERATE <-> metacyc:NADPH + metacyc:PROTON + metacyc:2-ACETO-LACTATE  (cell)

344. metacyc:RXN-8037 (META42983)
   metacyc:CPD-7418 + metacyc:PROTON -> metacyc:WATER + metacyc:COUMARIN  (cell)

345. metacyc:1.2.1.65-RXN (META42706)
   metacyc:SALICYLALDEHYDE + metacyc:NAD + metacyc:WATER -> metacyc:NADH + metacyc:CPD-110 + 2 metacyc:PROTON  (cell)

346. metacyc:RXN-13193 (META43031)
   2 metacyc:NADH-P-OR-NOP + metacyc:CPD1F-130 + 2 metacyc:PROTON + 2 metacyc:OXYGEN-MOLECULE <-> 2 metacyc:NAD-P-OR-NOP + metacyc:CPD1F-133 + 2 metacyc:WATER  (cell)

347. metacyc:PHOSPHOLIPASE-A2-RXN (META42765)
   metacyc:PHOSPHATIDYLCHOLINE + metacyc:WATER -> metacyc:Fatty-Acids + metacyc:PROTON + metacyc:2-Lysophosphatidylcholines  (cell)

348. metacyc:RXN-10781 (META43093)
   metacyc:NADH + metacyc:PROTON + metacyc:5-HYDROXYINDOLE_ACETALDEHYDE -> metacyc:NAD + metacyc:CPD-11671  (cell)

349. metacyc:RXN-10782 (META43683)
   metacyc:CPD-11671 + metacyc:PAPS -> metacyc:PROTON + metacyc:CPD-11674 + metacyc:3-5-ADP  (cell)

350. metacyc:GALACTOSYLCERAMIDE-SULFOTRANSFERASE-RXN (META49746)
   metacyc:A-GALACTOSYLCERAMIDE + metacyc:PAPS <-> metacyc:GALACTOSYLCERAMIDE-SULFATE + metacyc:3-5-ADP + metacyc:PROTON  (cell)

351. metacyc:ARYL-SULFOTRANSFERASE-RXN (META51953)
   metacyc:Aryl-Alcohol + metacyc:PAPS <-> metacyc:3-5-ADP + metacyc:Aryl-sulfates  (cell)

352. metacyc:1.8.4.8-RXN (META52573)
   metacyc:Ox-Thioredoxin + metacyc:SO3 + metacyc:3-5-ADP + 2 metacyc:PROTON <-> metacyc:Red-Thioredoxin + metacyc:PAPS  (cell)

353. metacyc:RXN-11058 (META44690)
   metacyc:CPD-12014 + metacyc:PAPS -> metacyc:CPD-12015 + metacyc:3-5-ADP  (cell)

354. metacyc:RXN-11059 (META45331)
   metacyc:N-ACETYL-SEROTONIN + metacyc:PAPS -> metacyc:CPD-12017 + metacyc:3-5-ADP  (cell)

355. metacyc:RXN-10614 (META47351)
   metacyc:L-THYROXINE + metacyc:PAPS -> metacyc:PROTON + metacyc:3-5-ADP + metacyc:CPD-11407  (cell)

356. metacyc:CHLORIDE-PEROXIDASE-RXN (META43120)
   metacyc:PROTON + metacyc:CL- + metacyc:HYDROGEN-PEROXIDE + metacyc:RH <-> 2 metacyc:WATER + metacyc:Chlorides  (cell)

357. metacyc:MANNITOL-1-PHOSPHATASE-RXN (META42768)
   metacyc:WATER + metacyc:MANNITOL-1P -> metacyc:Pi + metacyc:MANNITOL  (cell)

358. metacyc:RXN-14125 (META46573)
   metacyc:4-PHOSPHONOOXY-THREONINE + metacyc:WATER <-> metacyc:Pi + metacyc:CPD0-2189  (cell)

359. metacyc:3.6.4.9-RXN (META46581)
   metacyc:ATP + metacyc:WATER <-> metacyc:ADP + metacyc:Pi + metacyc:PROTON  (cell)

360. metacyc:ATP-ADENYLYLTRANSFERASE-RXN (META46613)
   metacyc:ATP + metacyc:ADP + metacyc:PROTON <-> metacyc:ADENOSYL-P4 + metacyc:Pi  (cell)

361. metacyc:PSERPHOSPHA-RXN (META46653)
   metacyc:Phosphoserines + metacyc:PROTON + metacyc:WATER <-> metacyc:Serines + metacyc:Pi  (cell)

362. metacyc:GAPOXNPHOSPHN-RXN (META46738)
   metacyc:GAP + metacyc:NAD + metacyc:Pi <-> metacyc:DPG + metacyc:NADH + metacyc:PROTON  (cell)

363. metacyc:RXN-13307 (META43142)
   metacyc:NADPH + metacyc:PROTON + metacyc:CPD-14281 -> metacyc:NADP + metacyc:CPD-10279  (cell)

364. metacyc:RXN-13564 (META43490)
   2 metacyc:OXYGEN-MOLECULE + 2 metacyc:NADPH + 2 metacyc:PROTON + 2 metacyc:ARG <-> 2 metacyc:CPD-13518 + 2 metacyc:WATER + 2 metacyc:NADP  (cell)

365. metacyc:RXN-1501 (META42789)
   metacyc:PHOSPHATIDYLCHOLINE + metacyc:WATER <-> metacyc:2-Lysophosphatidylcholines + metacyc:LINOLENIC_ACID  (cell)

366. metacyc:LINOLENOYL-RXN (META43938)
   metacyc:ATP + metacyc:CO-A + metacyc:LINOLENIC_ACID -> metacyc:AMP + metacyc:PPI + metacyc:LINOLENOYL-COA  (cell)

367. metacyc:RXN-13441 (META45920)
   metacyc:PROTON + metacyc:LINOLENOYL-COA + metacyc:MALONYL-COA -> metacyc:CO-A + metacyc:CPD-14422 + metacyc:CARBON-DIOXIDE  (cell)

368. metacyc:7KAPSYN-RXN (META49852)
   metacyc:L-ALPHA-ALANINE + metacyc:PROTON + metacyc:CPD-558 <-> metacyc:CO-A + metacyc:CARBON-DIOXIDE + metacyc:8-AMINO-7-OXONONANOATE  (cell)

369. metacyc:DAPASYN-RXN (META49748)
   metacyc:S-ADENOSYLMETHIONINE + metacyc:8-AMINO-7-OXONONANOATE <-> metacyc:S-ADENOSYL-4-METHYLTHIO-2-OXOBUTANOATE + metacyc:DIAMINONONANOATE  (cell)

370. metacyc:RXN-12583 (META49993)
   metacyc:PYRUVATE + metacyc:PROTON + metacyc:THIAMINE-PYROPHOSPHATE <-> metacyc:2-ALPHA-HYDROXYETHYL-THPP + metacyc:CARBON-DIOXIDE  (cell)

371. metacyc:RXN-12508 (META43747)
   metacyc:Pyruvate-dehydrogenase-lipoate + metacyc:2-ALPHA-HYDROXYETHYL-THPP <-> metacyc:Pyruvate-dehydrogenase-acetylDHlipoyl + metacyc:THIAMINE-PYROPHOSPHATE  (cell)

372. metacyc:RXN0-1134 (META52551)
   metacyc:Pyruvate-dehydrogenase-lipoate + metacyc:PYRUVATE + metacyc:PROTON <-> metacyc:Pyruvate-dehydrogenase-acetylDHlipoyl + metacyc:CARBON-DIOXIDE  (cell)

373. metacyc:2.7.8.23-RXN (META50042)
   metacyc:PROTON + metacyc:1-CARBOXYVINYL-CARBOXYPHOSPHONATE <-> metacyc:CARBON-DIOXIDE + metacyc:3-HYDROHYDROXYPHOSPHORYLPYRUVATE  (cell)

374. metacyc:HISTIDINE-DECARBOXYLASE-RXN (META50494)
   metacyc:HIS + metacyc:PROTON <-> metacyc:CARBON-DIOXIDE + metacyc:HISTAMINE  (cell)

375. metacyc:ICOSANOYL-COA-SYNTHASE-RXN (META50982)
   3 metacyc:PROTON + metacyc:STEAROYL-COA + metacyc:MALONYL-COA + 2 metacyc:NADH-P-OR-NOP <-> 2 metacyc:NAD-P-OR-NOP + metacyc:CO-A + metacyc:CPD-9965 + metacyc:WATER + metacyc:CARBON-DIOXIDE  (cell)

376. metacyc:3.2.1.8-RXN (META42797)
   metacyc:WATER + metacyc:1-4-beta-Xylan -> metacyc:1-4-D-xylooligosaccharides  (cell)

377. metacyc:3.2.1.37-RXN (META49206)
   metacyc:1-4-D-xylooligosaccharides + metacyc:WATER -> metacyc:BETA-D-XYLOSE  (cell)

378. metacyc:RXN-12729 (META42803)
   metacyc:WATER + metacyc:CPD-13717 -> metacyc:PYRUVATE + 2 metacyc:PROTON + metacyc:SELENOHOMOCYSTEINE + metacyc:AMMONIA  (cell)

379. metacyc:RXN-8672 (META47455)
   metacyc:D-ALANINE + metacyc:OXYGEN-MOLECULE + metacyc:WATER <-> metacyc:PROTON + metacyc:PYRUVATE + metacyc:AMMONIA + metacyc:HYDROGEN-PEROXIDE  (cell)

380. metacyc:4.1.99.4-RXN (META47710)
   metacyc:CPD-68 + metacyc:WATER <-> metacyc:2-OXOBUTANOATE + metacyc:AMMONIA + metacyc:PROTON  (cell)

381. metacyc:RXN-11811 (META48664)
   metacyc:PROTON + metacyc:AMMONIA <-> metacyc:AMMONIUM  (cell)

382. metacyc:RXN-14033 (META44197)
   metacyc:2-Aminobutyrate + metacyc:WATER <-> metacyc:2-OXOBUTANOATE + 2 metacyc:PROTON + metacyc:AMMONIUM  (cell)

383. metacyc:RXN-11329 (META43147)
   metacyc:PROTON + metacyc:CPD-12287 + metacyc:HYDROGEN-PEROXIDE + metacyc:RH <-> 2 metacyc:WATER + metacyc:Bromide  (cell)

384. metacyc:3.1.27.5-RXN (META42833)
   metacyc:RNA-Holder + metacyc:WATER <-> metacyc:3-phosphooligonucleotides + metacyc:3-Prime-Ribonucleoside-Monophosphates  (cell)

385. metacyc:3.1.31.1-RXN (META48593)
   metacyc:Polynucleotide-Holder + metacyc:WATER <-> metacyc:3-phosphooligonucleotides + metacyc:3-Prime-Ribonucleoside-Monophosphates  (cell)

386. metacyc:3.1.27.1-RXN (META49322)
   metacyc:RNA-Holder + metacyc:WATER <-> metacyc:3-phosphooligonucleotides + metacyc:3-Prime-Ribonucleoside-Monophosphates  (cell)

387. metacyc:RXN-10697 (META42850)
   metacyc:CPD-11518 + metacyc:WATER -> metacyc:CPD-11519  (cell)

388. metacyc:RXN-10698 (META43586)
   metacyc:NAD + metacyc:CPD-11519 -> metacyc:NADH + metacyc:CPD-11520 + metacyc:PROTON  (cell)

389. metacyc:RXN-10699 (META44330)
   metacyc:CPD-11520 + metacyc:CO-A -> metacyc:ACETYL-COA + metacyc:CPD-11521  (cell)

390. metacyc:RXN-12565 (META44643)
   metacyc:BUTYRYL-COA + metacyc:ACETYL-COA -> metacyc:K-HEXANOYL-COA + metacyc:CO-A  (cell)

391. metacyc:ACYLCOASYN-RXN (META43261)
   metacyc:CPD66-39 + metacyc:ATP + metacyc:CO-A -> metacyc:Saturated-Fatty-Acyl-CoA + metacyc:AMP + metacyc:PPI  (cell)

392. metacyc:ADENYL-KIN-RXN (META51870)
   metacyc:ATP + metacyc:AMP <-> 2 metacyc:ADP  (cell)

393. metacyc:POLYPHOSPHATE-KINASE-RXN (META42961)
   metacyc:Long-Chain-Polyphosphate + metacyc:ATP <-> metacyc:Long-Chain-Polyphosphate + metacyc:ADP  (cell)

394. metacyc:RXN-14120 (META43288)
   metacyc:IDP + metacyc:ATP <-> metacyc:ADP + metacyc:ITP  (cell)

395. metacyc:ASPARTATEKIN-RXN (META43466)
   metacyc:ATP + metacyc:L-ASPARTATE <-> metacyc:ADP + metacyc:L-BETA-ASPARTYL-P  (cell)

396. metacyc:PHOSPHOMEVALONATE-KINASE-RXN (META43936)
   metacyc:ATP + metacyc:CPD-499 <-> metacyc:CPD-641 + metacyc:ADP  (cell)

397. metacyc:RXN-14228 (META44660)
   metacyc:ATP + metacyc:CPD0-2231 <-> metacyc:DITP + metacyc:ADP  (cell)

398. metacyc:RXN0-1602 (META45333)
   metacyc:DITP + metacyc:WATER -> metacyc:DIMP + metacyc:PROTON + metacyc:PPI  (cell)

399. metacyc:RXN-8352 (META43172)
   metacyc:OXYGEN-MOLECULE + metacyc:NADPH + metacyc:PROTON + metacyc:CPD-8134 -> metacyc:CPD-4161 + 2 metacyc:WATER + metacyc:NADP  (cell)

400. metacyc:3.2.2.17-RXN (META42945)
   metacyc:WATER + metacyc:DNA-With-Pyrimidine-Dimers <-> metacyc:DNA-containing-abasic-Sites  (cell)

401. metacyc:4.2.99.18-RXN (META52210)
   metacyc:DNA-containing-abasic-Sites <-> metacyc:5-Phosphopolynucleotides + metacyc:3-terminal-unsaturated-sugars  (cell)

402. metacyc:RXN-6421 (META43006)
   metacyc:SPERMINE + metacyc:OXYGEN-MOLECULE + metacyc:WATER -> metacyc:HYDROGEN-PEROXIDE + metacyc:CPD-6121 + metacyc:CPD-313  (cell)

403. metacyc:RXN-6381 (META48248)
   metacyc:OXYGEN-MOLECULE + metacyc:WATER + metacyc:CPD-313 -> metacyc:PROTON + metacyc:CPD-6082 + metacyc:HYDROGEN-PEROXIDE + metacyc:AMMONIA  (cell)

404. metacyc:3.5.5.1-RXN (META49274)
   metacyc:Nitriles + 2 metacyc:WATER <-> metacyc:Carboxylates + metacyc:AMMONIA + metacyc:PROTON  (cell)

405. metacyc:PHENYLALANINE-DEHYDROGENASE-RXN (META49628)
   metacyc:PHE + metacyc:NAD + metacyc:WATER <-> metacyc:NADH + metacyc:PHENYL-PYRUVATE + 2 metacyc:PROTON + metacyc:AMMONIA  (cell)

406. metacyc:RXN-13202 (META49797)
   2 metacyc:ATP + metacyc:HCO3 + metacyc:AMMONIA <-> metacyc:PROTON + 2 metacyc:ADP + metacyc:CARBAMOYL-P + metacyc:Pi  (cell)

407. metacyc:CARBPSYN-RXN (META47680)
   metacyc:GLN + metacyc:HCO3 + metacyc:WATER + 2 metacyc:ATP <-> 2 metacyc:ADP + 2 metacyc:PROTON + metacyc:Pi + metacyc:CARBAMOYL-P + metacyc:GLT  (cell)

408. metacyc:ORNCARBAMTRANSFER-RXN (META48318)
   metacyc:L-ORNITHINE + metacyc:CARBAMOYL-P <-> metacyc:L-CITRULLINE + metacyc:PROTON + metacyc:Pi  (cell)

409. metacyc:RXN-11135 (META46783)
   metacyc:ATP + metacyc:WATER <-> metacyc:ADP + metacyc:Pi + metacyc:PROTON  (cell)

410. metacyc:RXN-14200 (META46947)
   metacyc:TTP + 2 metacyc:WATER <-> metacyc:TMP + 2 metacyc:Pi + 2 metacyc:PROTON  (cell)

411. metacyc:RXN-14219 (META47010)
   metacyc:DUTP + metacyc:WATER <-> metacyc:DUDP + metacyc:Pi + metacyc:PROTON  (cell)

412. metacyc:SAICARSYN-RXN (META47263)
   metacyc:ATP + metacyc:L-ASPARTATE + metacyc:PHOSPHORIBOSYL-CARBOXY-AMINOIMIDAZOLE <-> metacyc:PROTON + metacyc:Pi + metacyc:P-RIBOSYL-4-SUCCCARB-AMINOIMIDAZOLE + metacyc:ADP  (cell)

413. metacyc:AICARSYN-RXN (META48784)
   metacyc:P-RIBOSYL-4-SUCCCARB-AMINOIMIDAZOLE <-> metacyc:AICAR + metacyc:FUM  (cell)

414. metacyc:FUMARATE-REDUCTASE-NADH-RXN (META48766)
   metacyc:SUC + metacyc:NAD <-> metacyc:FUM + metacyc:PROTON + metacyc:NADH  (cell)

415. metacyc:HISTONE-LYSINE-N-METHYLTRANSFERASE-RXN (META43255)
   metacyc:S-ADENOSYLMETHIONINE + metacyc:CPD-8578 <-> metacyc:ADENOSYL-HOMO-CYS + metacyc:CPD-8579 + metacyc:PROTON  (cell)

416. metacyc:RXN-12448 (META43344)
   metacyc:Secondary-Alcohols + metacyc:NAD <-> metacyc:LONG-CHAIN-KETONE + metacyc:PROTON + metacyc:NADH  (cell)

417. metacyc:RXN-11472 (META43415)
   metacyc:CPD-12452 + metacyc:NADH + metacyc:PROTON -> metacyc:NAD + metacyc:CPD-12451  (cell)

418. metacyc:HISTOLDEHYD-RXN (META42494)
   metacyc:NAD + metacyc:HISTIDINOL -> metacyc:NADH + metacyc:PROTON + metacyc:HISTIDINAL  (cell)

419. metacyc:HISTALDEHYD-RXN (META46823)
   metacyc:NAD + metacyc:HISTIDINAL + metacyc:WATER -> metacyc:HIS + metacyc:NADH + 2 metacyc:PROTON  (cell)

420. metacyc:RXN-7968 (META43482)
   metacyc:NADH-P-OR-NOP + metacyc:3-DEHYDRO-SHIKIMATE + metacyc:PROTON -> metacyc:NAD-P-OR-NOP + metacyc:SHIKIMATE  (cell)

421. metacyc:SHIKIMATE-PQQ-RXN (META42209)
   metacyc:Quinones + metacyc:SHIKIMATE -> metacyc:3-DEHYDRO-SHIKIMATE + metacyc:Reduced-Quinones  (cell)

422. metacyc:SHIKIMATE-5-DEHYDROGENASE-RXN (META51212)
   metacyc:NADP + metacyc:SHIKIMATE <-> metacyc:NADPH + metacyc:PROTON + metacyc:3-DEHYDRO-SHIKIMATE  (cell)

423. metacyc:RXN66-350 (META43509)
   metacyc:CPD66-23 + metacyc:NAD <-> metacyc:NADH + metacyc:PROTON + metacyc:CPD66-27  (cell)

424. metacyc:1.14.21.6-RXN (META43639)
   metacyc:OXYGEN-MOLECULE + metacyc:CPD-4186 + metacyc:PROTON + metacyc:NADH-P-OR-NOP -> metacyc:NAD-P-OR-NOP + 2 metacyc:WATER + metacyc:CPD-4187  (cell)

425. metacyc:GLYCERALDEHYDE-DEHYDRO-RXN (META43123)
   metacyc:Acceptor + metacyc:GLYCERALD + metacyc:WATER -> metacyc:Donor-H2 + metacyc:PROTON + metacyc:GLYCERATE  (cell)

426. metacyc:RXNDQC-2 (META43645)
   metacyc:NADPH + metacyc:PROTON + metacyc:INDOLE_PYRUVATE + metacyc:OXYGEN-MOLECULE -> metacyc:INDOLE ACETATE AUXIN + metacyc:CARBON-DIOXIDE + metacyc:WATER + metacyc:NADP  (cell)

427. metacyc:RXN-10938 (META43226)
   metacyc:1-PHOSPHATIDYL-1D-MYO-INOSITOL-35-BISPH + metacyc:WATER -> metacyc:Pi + metacyc:CPD-177  (cell)

428. metacyc:TRANS-RXN-178 (META47398)
   metacyc:ATP + metacyc:CU+2 + metacyc:WATER <-> metacyc:ADP + metacyc:CU+2 + metacyc:PROTON + metacyc:Pi  (cell)

429. metacyc:RXN-10949 (META47535)
   metacyc:Myo-inositol-monophosphates + metacyc:WATER <-> metacyc:Pi + metacyc:MYO-INOSITOL  (cell)

430. metacyc:RXN-14201 (META47678)
   metacyc:GTP + 2 metacyc:WATER <-> metacyc:GMP + 2 metacyc:Pi + 2 metacyc:PROTON  (cell)

431. metacyc:RXN-14220 (META47760)
   metacyc:DUDP + metacyc:WATER <-> metacyc:DUMP + metacyc:Pi + metacyc:PROTON  (cell)

432. metacyc:3.6.3.52-RXN (META48269)
   metacyc:ATP + metacyc:WATER <-> metacyc:ADP + metacyc:Pi + metacyc:PROTON  (cell)

433. metacyc:FGAMSYN-RXN (META48370)
   metacyc:GLN + metacyc:5-P-RIBOSYL-N-FORMYLGLYCINEAMIDE + metacyc:WATER + metacyc:ATP <-> metacyc:ADP + metacyc:5-PHOSPHORIBOSYL-N-FORMYLGLYCINEAMIDINE + metacyc:PROTON + metacyc:Pi + metacyc:GLT  (cell)

434. metacyc:3.1.3.46-RXN (META48437)
   metacyc:WATER + metacyc:CPD-535 <-> metacyc:Pi + metacyc:FRUCTOSE-6P  (cell)

435. metacyc:FORMATETHFLIG-RXN (META48462)
   metacyc:ATP + metacyc:THF + metacyc:FORMATE <-> metacyc:ADP + metacyc:Pi + metacyc:10-FORMYL-THF  (cell)

436. metacyc:METHENYLTHFCYCLOHYDRO-RXN (META44321)
   metacyc:5-10-METHENYL-THF + metacyc:WATER <-> metacyc:PROTON + metacyc:10-FORMYL-THF  (cell)

437. metacyc:FORMYLTHFDEFORMYL-RXN (META44542)
   metacyc:10-FORMYL-THF + metacyc:WATER -> metacyc:PROTON + metacyc:THF + metacyc:FORMATE  (cell)

438. metacyc:GARTRANSFORMYL2-RXN (META47695)
   metacyc:ATP + metacyc:5-PHOSPHO-RIBOSYL-GLYCINEAMIDE + metacyc:FORMATE -> metacyc:5-P-RIBOSYL-N-FORMYLGLYCINEAMIDE + metacyc:PROTON + metacyc:Pi + metacyc:ADP  (cell)

439. metacyc:ATPSYN-RXN (META48989)
   metacyc:ATP + 3 metacyc:PROTON + metacyc:WATER <-> metacyc:ADP + 4 metacyc:PROTON + metacyc:Pi  (cell)

440. metacyc:RXN-10953 (META49031)
   metacyc:CPD-6701 + metacyc:WATER <-> metacyc:Pi + metacyc:MYO-INOSITOL  (cell)

441. metacyc:RXN-14024 (META49370)
   metacyc:Nucleoside-Triphosphates + 2 metacyc:WATER <-> metacyc:Nucleoside-Monophosphates + 2 metacyc:PROTON + 2 metacyc:Pi  (cell)

442. metacyc:3.6.5.6-RXN (META49406)
   metacyc:GTP + metacyc:WATER <-> metacyc:GDP + metacyc:Pi + metacyc:PROTON  (cell)

443. metacyc:3.6.3.6-RXN (META49464)
   metacyc:ATP + metacyc:PROTON + metacyc:WATER <-> metacyc:ADP + metacyc:Pi + metacyc:PROTON  (cell)

444. metacyc:3.6.3.16-RXN (META49674)
   metacyc:ATP + metacyc:CPD-763 + metacyc:WATER <-> metacyc:PROTON + metacyc:Pi + metacyc:CPD-763 + metacyc:ADP  (cell)

445. metacyc:RXN-982 (META52566)
   metacyc:Red-Glutaredoxins + metacyc:ARSENATE <-> metacyc:Ox-Glutaredoxins + metacyc:CPD-763 + metacyc:WATER  (cell)

446. metacyc:RXN0-5393 (META43285)
   metacyc:WATER + metacyc:CPD0-1162 -> metacyc:CPD0-1163  (cell)

447. metacyc:3-ISOPROPYLMALISOM-RXN (META43333)
   metacyc:3-CARBOXY-3-HYDROXY-ISOCAPROATE <-> metacyc:WATER + metacyc:CPD-9451  (cell)

448. metacyc:RXN-8991 (META49167)
   metacyc:WATER + metacyc:CPD-9451 -> metacyc:2-D-THREO-HYDROXY-3-CARBOXY-ISOCAPROATE  (cell)

449. metacyc:RXN-13163 (META48965)
   metacyc:2-D-THREO-HYDROXY-3-CARBOXY-ISOCAPROATE <-> metacyc:3-CARBOXY-3-HYDROXY-ISOCAPROATE  (cell)

450. metacyc:PHOSPHOLIPASE-C-RXN (META43358)
   metacyc:PHOSPHATIDYLCHOLINE + metacyc:WATER -> metacyc:DIACYLGLYCEROL + metacyc:PHOSPHORYL-CHOLINE + metacyc:PROTON  (cell)

451. metacyc:2.7.7.15-RXN (META45906)
   metacyc:CTP + metacyc:PROTON + metacyc:PHOSPHORYL-CHOLINE -> metacyc:CDP-CHOLINE + metacyc:PPI  (cell)

452. metacyc:RXN-5781 (META44528)
   metacyc:DIACYLGLYCEROL + metacyc:CDP-CHOLINE <-> metacyc:PHOSPHATIDYLCHOLINE + metacyc:CMP + metacyc:PROTON  (cell)

453. metacyc:RXN66-304 (META43680)
   metacyc:OXYGEN-MOLECULE + metacyc:NADPH + metacyc:PROTON + metacyc:CPD-4568 -> metacyc:NADP + 2 metacyc:WATER + metacyc:CPD-4573  (cell)

454. metacyc:RXN-1444 (META43362)
   metacyc:CPD-1863 + metacyc:WATER -> metacyc:CPD-1881 + metacyc:PROTON + metacyc:GLC  (cell)

455. metacyc:DIHYDLIPOXN-RXN (META43694)
   metacyc:NAD + metacyc:DIHYDROLIPOAMIDE <-> metacyc:NADH + metacyc:PROTON + metacyc:LIPOAMIDE  (cell)

456. metacyc:DIAMINOPIMDECARB-RXN (META43709)
   metacyc:MESO-DIAMINOPIMELATE + metacyc:PROTON -> metacyc:LYS + metacyc:CARBON-DIOXIDE  (cell)

457. metacyc:RXN-10642 (META51437)
   metacyc:CPD-11444 <-> 4 metacyc:PROTON + 4 metacyc:CARBON-DIOXIDE + metacyc:COPROPORPHYRINOGEN_I  (cell)

458. metacyc:MALONYL-COA-DECARBOXYLASE-RXN (META51695)
   metacyc:CARBON-DIOXIDE + metacyc:ACETYL-COA -> metacyc:PROTON + metacyc:MALONYL-COA  (cell)

459. metacyc:RXN-13442 (META46665)
   metacyc:PROTON + metacyc:MALONYL-COA + metacyc:CPD-14018 -> metacyc:CARBON-DIOXIDE + metacyc:CO-A + metacyc:CPD-14423  (cell)

460. metacyc:RXN-13443 (META47414)
   metacyc:NADH-P-OR-NOP + metacyc:PROTON + metacyc:CPD-14423 -> metacyc:NAD-P-OR-NOP + metacyc:CPD-14424  (cell)

461. metacyc:RXN-13444 (META48149)
   metacyc:CPD-14424 -> metacyc:WATER + metacyc:CPD-14425  (cell)

462. metacyc:RXN-13445 (META48896)
   2 metacyc:PROTON + metacyc:CPD-14425 -> metacyc:CPD-14426  (cell)

463. metacyc:RXN-13446 (META49633)
   metacyc:WATER + metacyc:CPD-14426 -> metacyc:PROTON + metacyc:CPD-13792 + metacyc:CO-A  (cell)

464. metacyc:RXN-12797 (META49656)
   metacyc:Donor-H2 + metacyc:OXYGEN-MOLECULE + metacyc:CPD-13792 -> metacyc:CPD-10244 + metacyc:Acceptor + 2 metacyc:WATER  (cell)

465. metacyc:AMINEOXID-RXN (META43435)
   metacyc:Aliphatic-Amines + metacyc:OXYGEN-MOLECULE + metacyc:WATER -> metacyc:PROTON + metacyc:HYDROGEN-PEROXIDE + metacyc:AMMONIA + metacyc:Aldehydes  (cell)

466. metacyc:GLUTDEHYD-RXN (META50079)
   metacyc:GLT + metacyc:NADP + metacyc:WATER <-> metacyc:NADPH + 2 metacyc:PROTON + metacyc:AMMONIA + metacyc:2-KETOGLUTARATE  (cell)

467. metacyc:HOMOSERDEAM-RXN (META50100)
   metacyc:HOMO-SER <-> metacyc:PROTON + metacyc:AMMONIA + metacyc:2-OXOBUTANOATE  (cell)

468. metacyc:CYSTAGLY-RXN (META50538)
   metacyc:L-CYSTATHIONINE + metacyc:WATER <-> metacyc:CYS + metacyc:2-OXOBUTANOATE + metacyc:PROTON + metacyc:AMMONIA  (cell)

469. metacyc:METBALT-RXN (META50976)
   metacyc:2-OXOBUTANOATE + 2 metacyc:PROTON + metacyc:AMMONIA + metacyc:SUC <-> metacyc:WATER + metacyc:O-SUCCINYL-L-HOMOSERINE  (cell)

470. metacyc:RXN-12088 (META43476)
   metacyc:Alpha-D-Galactosides + metacyc:WATER <-> metacyc:ALPHA-D-GALACTOSE + metacyc:RH  (cell)

471. metacyc:GALACTOKIN-RXN (META45070)
   metacyc:ATP + metacyc:ALPHA-D-GALACTOSE <-> metacyc:ADP + metacyc:GALACTOSE-1P + metacyc:PROTON  (cell)

472. metacyc:GLUTSEMIALDEHYDROG-RXN (META43722)
   metacyc:NADPH + metacyc:PROTON + metacyc:L-GLUTAMATE-5-P -> metacyc:L-GLUTAMATE_GAMMA-SEMIALDEHYDE + metacyc:NADP + metacyc:Pi  (cell)

473. metacyc:RXN-10954 (META49774)
   metacyc:CPD-6702 + metacyc:WATER <-> metacyc:Pi + metacyc:MYO-INOSITOL  (cell)

474. metacyc:3-PHOSPHOGLYCERATE-PHOSPHATASE-RXN (META49821)
   metacyc:G3P + metacyc:WATER <-> metacyc:Pi + metacyc:GLYCERATE  (cell)

475. metacyc:PYRUVATEORTHOPHOSPHATE-DIKINASE-RXN (META49953)
   metacyc:ATP + metacyc:PYRUVATE + metacyc:Pi -> metacyc:AMP + metacyc:PPI + metacyc:PROTON + metacyc:PHOSPHO-ENOL-PYRUVATE  (cell)

476. metacyc:2PGADEHYDRAT-RXN (META49627)
   metacyc:2-PG <-> metacyc:WATER + metacyc:PHOSPHO-ENOL-PYRUVATE  (cell)

477. metacyc:RXN-14192 (META50632)
   metacyc:DATP + metacyc:PYRUVATE <-> metacyc:DADP + metacyc:PHOSPHO-ENOL-PYRUVATE + metacyc:PROTON  (cell)

478. metacyc:RXN-14117 (META51438)
   metacyc:GTP + metacyc:PYRUVATE <-> metacyc:GDP + metacyc:PHOSPHO-ENOL-PYRUVATE + metacyc:PROTON  (cell)